# Biosynthesis of secondary metabolites - Nocardiopsis akebiae (part 3 of 3)
KEGG pathway nake01110
Organism: Nocardiopsis akebiae (Prokaryotes > Bacteria > Actinomycetota > Nocardiopsis)
Projected from a reference pathway through KEGG orthologs, so not all of it need apply to this organism.

## Further reactions
- L-Proline <=> (S)-1-Pyrroline-5-carboxylate. L-Proline + NAD+ <=> (S)-1-Pyrroline-5-carboxylate + NADH + H+ (R01248, EC 1.5.1.2). Catalysed by pyrroline-5-carboxylate reductase: KGD83_26785.
- L-Proline <=> (S)-1-Pyrroline-5-carboxylate. L-Proline + NADP+ <=> (S)-1-Pyrroline-5-carboxylate + NADPH + H+ (R01251, EC 1.5.1.2). Catalysed by pyrroline-5-carboxylate reductase: KGD83_26785.
- L-Proline <=> (S)-1-Pyrroline-5-carboxylate. L-Proline + Quinone <=> (S)-1-Pyrroline-5-carboxylate + Hydroquinone (R01253, EC 1.5.5.2). Catalysed by proline dehydrogenase: KGD83_25415.
- ATP + Glycerol <=> ADP + sn-Glycerol 3-phosphate (R00847, EC 2.7.1.30). Catalysed by glycerol kinase: glpK (KGD83_06960).
- Links sn-Glycerol 3-phosphate and Glycerol. sn-Glycerol 3-phosphate + H2O <=> Glycerol + Orthophosphate (R00841, EC 3.1.3.21). Catalysed by glycerol-1-phosphatase: KGD83_10420.
- Links Glycerol and Glycerone. Glycerol + NAD+ <=> Glycerone + NADH + H+ (R01034, EC 1.1.1.6). Catalysed by glycerol dehydrogenase: KGD83_13395.
- Links D-Glyceraldehyde and D-Glycerate. D-Glyceraldehyde + NAD+ + H2O <=> D-Glycerate + NADH + H+ (R01752, EC 1.2.1.3). Catalysed by aldehyde dehydrogenase (NAD+): KGD83_08020, KGD83_09375, KGD83_15920.
- CDP-diacylglycerol <=> Phosphatidylserine. CDP-diacylglycerol + L-Serine <=> CMP + Phosphatidylserine (R01800, EC 2.7.8.8). Catalysed by CDP-diacylglycerol---serine O-phosphatidyltransferase: KGD83_11440.
- Phosphatidylserine <=> Phosphatidylethanolamine. Phosphatidylserine <=> Phosphatidylethanolamine + CO2 (R02055, EC 4.1.1.65). Catalysed by phosphatidylserine decarboxylase: KGD83_11445.
- Phosphatidate <=> CDP-diacylglycerol. CTP + Phosphatidate <=> Diphosphate + CDP-diacylglycerol (R01799, EC 2.7.7.41). Catalysed by phosphatidate cytidylyltransferase: KGD83_24620.
- Phosphatidate <=> 1-Acyl-sn-glycerol 3-phosphate. Phosphatidate + CoA <=> 1-Acyl-sn-glycerol 3-phosphate + Acyl-CoA (R02241, EC 2.3.1.51). Catalysed by 1-acyl-sn-glycerol-3-phosphate acyltransferase: KGD83_09975, KGD83_12905, KGD83_16885.
- 1,2-Diacyl-sn-glycerol <=> Phosphatidate. ATP + 1,2-Diacyl-sn-glycerol <=> ADP + Phosphatidate (R02240, EC 2.7.1.107). Catalysed by diacylglycerol kinase (ATP): KGD83_18250.
- Phosphatidylethanolamine <=> Phosphatidyl-N-methylethanolamine. S-Adenosyl-L-methionine + Phosphatidylethanolamine <=> S-Adenosyl-L-homocysteine + Phosphatidyl-N-methylethanolamine (R02056, EC 2.1.1.17). Catalysed by phosphatidylethanolamine/phosphatidyl-N-methylethanolamine N-methyltransferase: KGD83_28150.
- Phosphatidyl-N-methylethanolamine <=> Phosphatidyl-N-dimethylethanolamine. S-Adenosyl-L-methionine + Phosphatidyl-N-methylethanolamine <=> S-Adenosyl-L-homocysteine + Phosphatidyl-N-dimethylethanolamine (R03424, EC 2.1.1.71). Catalysed by phosphatidylethanolamine/phosphatidyl-N-methylethanolamine N-methyltransferase: KGD83_28150.
- Phosphatidyl-N-dimethylethanolamine <=> Phosphatidylcholine. S-Adenosyl-L-methionine + Phosphatidyl-N-dimethylethanolamine <=> S-Adenosyl-L-homocysteine + Phosphatidylcholine (R01320, EC 2.1.1.71). Catalysed by phosphatidylethanolamine/phosphatidyl-N-methylethanolamine N-methyltransferase: KGD83_28150.
- ADP <=> ATP. ATP + NDP <=> ADP + Nucleoside triphosphate (R00331, EC 2.7.4.6). Catalysed by nucleoside-diphosphate kinase: ndk (KGD83_08135).
- L-Ornithine <=> L-Glutamate 5-semialdehyde. L-Ornithine + 2-Oxoglutarate <=> L-Glutamate 5-semialdehyde + L-Glutamate (R00667, EC 2.6.1.13). Catalysed by ornithine--oxo-acid transaminase: rocD (KGD83_22665).
- L-Glutamate 5-semialdehyde <=> L-Glutamyl 5-phosphate. L-Glutamate 5-semialdehyde + Orthophosphate + NADP+ <=> L-Glutamyl 5-phosphate + NADPH + H+ (R03313, EC 1.2.1.41). Catalysed by glutamate-5-semialdehyde dehydrogenase: KGD83_08260.
- N-Acetyl-L-glutamate 5-semialdehyde <=> N-Acetyl-L-glutamate 5-phosphate. N-Acetyl-L-glutamate 5-semialdehyde + Orthophosphate + NADP+ <=> N-Acetyl-L-glutamate 5-phosphate + NADPH + H+ (R03443, EC 1.2.1.38). Catalysed by N-acetyl-gamma-glutamyl-phosphate reductase: KGD83_10275.
- S-Adenosylmethioninamine + Putrescine <=> Spermidine. S-Adenosylmethioninamine + Putrescine <=> 5'-Methylthioadenosine + Spermidine (R01920, EC 2.5.1.16). Catalysed by spermidine synthase: KGD83_25865.
- sn-Glycerol 3-phosphate <=> Glycerone phosphate. sn-Glycerol 3-phosphate + NAD+ <=> Glycerone phosphate + NADH + H+ (R00842, EC 1.1.1.94). Catalysed by glycerol-3-phosphate dehydrogenase (NAD(P)+): KGD83_24875.
- sn-Glycerol 3-phosphate <=> Glycerone phosphate. sn-Glycerol 3-phosphate + NADP+ <=> Glycerone phosphate + NADPH + H+ (R00844, EC 1.1.1.94). Catalysed by glycerol-3-phosphate dehydrogenase (NAD(P)+): KGD83_24875.
- sn-Glycerol 3-phosphate <=> Glycerone phosphate. sn-Glycerol 3-phosphate + FAD <=> Glycerone phosphate + FADH2 (R00848, EC 1.1.5.3). Catalysed by glycerol-3-phosphate dehydrogenase: glpD (KGD83_05135), KGD83_06950, KGD83_24310.
- D-Ribulose 5-phosphate <=> D-Xylulose 5-phosphate (R01529, EC 5.1.3.1). Catalysed by ribulose-phosphate 3-epimerase: rpe (KGD83_21320).
- 2-Polyprenyl-6-methoxy-1,4-benzoquinone <=> 2-Polyprenyl-3-methyl-6-methoxy-1,4-benzoquinone. 2-Polyprenyl-6-methoxy-1,4-benzoquinone + S-Adenosyl-L-methionine <=> 2-Polyprenyl-3-methyl-6-methoxy-1,4-benzoquinone + S-Adenosyl-L-homocysteine (R08774). Catalysed by demethylmenaquinone methyltransferase / 2-methoxy-6-polyprenyl-1,4-benzoquinol methylase: KGD83_26535.
- D-Fructose 6-phosphate <=> D-Fructose 1,6-bisphosphate. ATP + D-Fructose 6-phosphate <=> ADP + D-Fructose 1,6-bisphosphate (R00756, EC 2.7.1.11). Catalysed by ATP-dependent phosphofructokinase / diphosphate-dependent phosphofructokinase: KGD83_10010.
- D-Fructose 1,6-bisphosphate <=> Glycerone phosphate + D-Glyceraldehyde 3-phosphate (R01068, EC 4.1.2.13). Catalysed by fructose-bisphosphate aldolase, class II: fbaA (KGD83_01990), KGD83_13800.
- D-Glyceraldehyde 3-phosphate <=> Glycerone phosphate (R01015, EC 5.3.1.1). Catalysed by triosephosphate isomerase (TIM): tpiA (KGD83_10550).
- D-Glyceraldehyde 3-phosphate <=> 3-Phospho-D-glyceroyl phosphate. D-Glyceraldehyde 3-phosphate + Orthophosphate + NAD+ <=> 3-Phospho-D-glyceroyl phosphate + NADH + H+ (R01061, EC 1.2.1.12). Catalysed by glyceraldehyde 3-phosphate dehydrogenase (phosphorylating): gap (KGD83_10540).
- D-Glyceraldehyde 3-phosphate + D-Fructose 6-phosphate <=> D-Erythrose 4-phosphate + D-Xylulose 5-phosphate. D-Fructose 6-phosphate + D-Glyceraldehyde 3-phosphate <=> D-Erythrose 4-phosphate + D-Xylulose 5-phosphate (R01067, EC 2.2.1.1). Catalysed by transketolase: KGD83_05215, KGD83_05220, KGD83_10730, KGD83_13075, KGD83_13080.
- D-Glyceraldehyde 3-phosphate + Sedoheptulose 7-phosphate <=> D-Xylulose 5-phosphate + D-Ribose 5-phosphate. Sedoheptulose 7-phosphate + D-Glyceraldehyde 3-phosphate <=> D-Ribose 5-phosphate + D-Xylulose 5-phosphate (R01641, EC 2.2.1.1). Catalysed by transketolase: KGD83_05215, KGD83_05220, KGD83_10730, KGD83_13075, KGD83_13080.
- D-Ribose 5-phosphate <=> 5-Phospho-alpha-D-ribose 1-diphosphate. ATP + D-Ribose 5-phosphate <=> AMP + 5-Phospho-alpha-D-ribose 1-diphosphate (R01049, EC 2.7.6.1). Catalysed by ribose-phosphate pyrophosphokinase: KGD83_05285.
- D-Ribose 5-phosphate <=> D-Ribulose 5-phosphate (R01056, EC 5.3.1.6). Catalysed by ribose 5-phosphate isomerase B: KGD83_08030.
- D-Glyceraldehyde 3-phosphate + Sedoheptulose 7-phosphate <=> D-Erythrose 4-phosphate + D-Fructose 6-phosphate. Sedoheptulose 7-phosphate + D-Glyceraldehyde 3-phosphate <=> D-Erythrose 4-phosphate + D-Fructose 6-phosphate (R08575, EC 2.2.1.2). Catalysed by transaldolase: tal (KGD83_10725).
- D-Fructose 6-phosphate <=> D-Fructose 1,6-bisphosphate. D-Fructose 1,6-bisphosphate + H2O <=> D-Fructose 6-phosphate + Orthophosphate (R00762, EC 3.1.3.11). Catalysed by fructose-1,6-bisphosphatase II: glpX (KGD83_25235).
- D-Fructose 6-phosphate <=> D-Fructose 1,6-bisphosphate. Diphosphate + D-Fructose 6-phosphate <=> Orthophosphate + D-Fructose 1,6-bisphosphate (R00764, EC 2.7.1.90). Catalysed by ATP-dependent phosphofructokinase / diphosphate-dependent phosphofructokinase: KGD83_10010.
- L-2-Aminoadipate <=> 2-Oxoadipate. L-2-Aminoadipate + 2-Oxoglutarate <=> 2-Oxoadipate + L-Glutamate (R01939, EC 2.6.1.39). Catalysed by 2-aminoadipate transaminase: KGD83_14370.
- 2-Oxoadipate <=> Glutaryl-CoA. 2-Oxoadipate + CoA + NAD+ <=> Glutaryl-CoA + CO2 + NADH + H+ (R01933, EC 1.2.1.-). Catalysed by dihydrolipoyl dehydrogenase: lpdA.
- Glutaryl-CoA <=> Crotonoyl-CoA. Glutaryl-CoA + Electron-transferring flavoprotein <=> Crotonoyl-CoA + Reduced electron-transferring flavoprotein + CO2 (R02488, EC 1.3.8.6). Catalysed by glutaryl-CoA dehydrogenase: KGD83_21390.
- Indole <=> L-Tryptophan. L-Serine + Indole <=> L-Tryptophan + H2O (R00674, EC 4.2.1.20). Catalysed by tryptophan synthase alpha chain: KGD83_09725; tryptophan synthase beta chain: trpB.
- Propanoyl-CoA <=> (S)-Methylmalonyl-CoA. ATP + Propanoyl-CoA + HCO3- <=> ADP + Orthophosphate + (S)-Methylmalonyl-CoA (R01859, EC 6.4.1.3). Catalysed by acetyl-CoA/propionyl-CoA/long-chain acyl-CoA carboxylase, biotin carboxylase, biotin carboxyl carrier protein: KGD83_05515; propionyl-CoA/long-chain acyl-CoA carboxylase carboxyl transferase subunit: KGD83_05525; acyl-CoA carboxylase epsilon subunit: KGD83_05520.
- Prephenate <=> 3-(4-Hydroxyphenyl)pyruvate. Prephenate + NAD+ <=> 3-(4-Hydroxyphenyl)pyruvate + CO2 + NADH + H+ (R01728, EC 1.3.1.12). Catalysed by prephenate dehydrogenase: KGD83_20710.
- Isocitrate <=> Oxalosuccinate. Isocitrate + NADP+ <=> Oxalosuccinate + NADPH + H+ (R01899, EC 1.1.1.42). Catalysed by isocitrate dehydrogenase: KGD83_05430.
- Oxalosuccinate <=> 2-Oxoglutarate. Oxalosuccinate <=> 2-Oxoglutarate + CO2 (R00268, EC 1.1.1.42). Catalysed by isocitrate dehydrogenase: KGD83_05430.
- (S)-Malate <=> Fumarate. (S)-Malate <=> Fumarate + H2O (R01082, EC 4.2.1.2). Catalysed by fumarate hydratase, class II: KGD83_25270.
- alpha-D-Glucose 6-phosphate <=> beta-D-Glucose 6-phosphate (R02739, EC 5.3.1.9). Catalysed by glucose-6-phosphate isomerase: pgi (KGD83_12720).
- beta-D-Glucose 6-phosphate <=> D-Glucono-1,5-lactone 6-phosphate. beta-D-Glucose 6-phosphate + NADP+ <=> D-Glucono-1,5-lactone 6-phosphate + NADPH + H+ (R02736, EC 1.1.1.363, 1.1.1.49). Catalysed by glucose-6-phosphate 1-dehydrogenase: zwf (KGD83_01445), KGD83_10720.
- D-Glucono-1,5-lactone 6-phosphate <=> 6-Phospho-D-gluconate. D-Glucono-1,5-lactone 6-phosphate + H2O <=> 6-Phospho-D-gluconate (R02035, EC 3.1.1.31). Catalysed by 6-phosphogluconolactonase: pgl (KGD83_10710).
- 6-Phospho-D-gluconate <=> D-Ribulose 5-phosphate. 6-Phospho-D-gluconate + NADP+ <=> D-Ribulose 5-phosphate + CO2 + NADPH + H+ (R01528, EC 1.1.1.44). Catalysed by 6-phosphogluconate dehydrogenase: gnd (KGD83_00780).
- 6-Phospho-D-gluconate <=> D-Ribulose 5-phosphate. 6-Phospho-D-gluconate + NAD+ <=> D-Ribulose 5-phosphate + CO2 + NADH + H+ (R10221, EC 1.1.1.343). Catalysed by 6-phosphogluconate dehydrogenase: gnd.
- beta-D-Glucose 6-phosphate <=> D-Glucono-1,5-lactone 6-phosphate. beta-D-Glucose 6-phosphate + NAD+ <=> D-Glucono-1,5-lactone 6-phosphate + NADH + H+ (R10907, EC 1.1.1.363). Catalysed by glucose-6-phosphate 1-dehydrogenase: zwf, KGD83_10720.
- alpha-D-Glucose 6-phosphate <=> beta-D-Fructose 6-phosphate (R02740, EC 5.3.1.9). Catalysed by glucose-6-phosphate isomerase: pgi.
- alpha-D-Glucose 6-phosphate <=> D-Fructose 6-phosphate (R13199, EC 5.3.1.9). Catalysed by glucose-6-phosphate isomerase: pgi.
- D-Glucose 6-phosphate <=> D-Glucose. ATP + D-Glucose <=> ADP + D-Glucose 6-phosphate (R00299, EC 2.7.1.2). Catalysed by glucokinase: KGD83_09970, KGD83_13790, KGD83_25935.
- D-Gluconic acid <=> 6-Phospho-D-gluconate. ATP + D-Gluconic acid <=> ADP + 6-Phospho-D-gluconate (R01737, EC 2.7.1.12). Catalysed by gluconokinase: KGD83_06995.
- D-Glucose 6-phosphate <=> D-Fructose 6-phosphate (R00771, EC 5.3.1.9). Catalysed by glucose-6-phosphate isomerase: pgi.
- D-Glucose 6-phosphate <=> 1D-myo-Inositol 3-phosphate (R07324, EC 5.5.1.4). Catalysed by myo-inositol-1-phosphate synthase: KGD83_00900, KGD83_13970.
- 1D-myo-Inositol 3-phosphate <=> myo-Inositol. 1D-myo-Inositol 3-phosphate + H2O <=> myo-Inositol + Orthophosphate (R01187, EC 3.1.3.25). Catalysed by myo-inositol-1(or 4)-monophosphatase: KGD83_11165.
- Starch <=> D-Glucose 1-phosphate. Starch + Orthophosphate <=> Amylose + D-Glucose 1-phosphate (R02111, EC 2.4.1.1). Catalysed by 4-alpha-glucanotransferase: malQ (KGD83_08000).
- Starch <=> Maltose + Dextrin. Starch <=> Dextrin + Maltose (R02112, EC 3.2.1.1). Catalysed by alpha-amylase: KGD83_20965; maltose alpha-D-glucosyltransferase / alpha-amylase: treS (KGD83_24590).
- Maltodextrin <=> Maltose. Maltodextrin + H2O <=> Maltose (R11262, EC 3.2.1.1). Catalysed by alpha-amylase: KGD83_20965; maltose alpha-D-glucosyltransferase / alpha-amylase: treS.
- O-Succinyl-L-homoserine <=> Succinate + L-Cystathionine. O-Succinyl-L-homoserine + L-Cysteine <=> L-Cystathionine + Succinate (R03260, EC 2.5.1.48). Catalysed by cystathionine gamma-synthase: KGD83_25380.
- Succinate <=> Succinyl-CoA. ATP + Succinate + CoA <=> ADP + Orthophosphate + Succinyl-CoA (R00405, EC 6.2.1.5). Catalysed by succinyl-CoA synthetase alpha subunit: sucD (KGD83_04655), sucD (KGD83_25505); succinyl-CoA synthetase beta subunit: sucC (KGD83_04650), sucC (KGD83_25510).
- Succinate <=> Fumarate. Quinone + Succinate <=> Hydroquinone + Fumarate (R02164, EC 1.3.5.1). Catalysed by succinate dehydrogenase flavoprotein subunit: KGD83_05570, KGD83_05590; succinate dehydrogenase iron-sulfur subunit: KGD83_05565, KGD83_05595; succinate dehydrogenase cytochrome b subunit: KGD83_05585.
- L-Threonine <=> Glycine. L-Threonine <=> Glycine + Acetaldehyde (R00751, EC 4.1.2.48). Catalysed by threonine aldolase: KGD83_06970.
- L-Threonine <=> 2-Oxobutanoate. L-Threonine <=> 2-Oxobutanoate + Ammonia (R00996, EC 4.3.1.19). Catalysed by threonine dehydratase: KGD83_16880.
- dTDP-3-amino-2,3,6-trideoxy-4-keto-D-glucose <=> dTDP-3-amino-2,3,6-trideoxy-C-methyl-D-erythro-hexopyranos-4-ulose. dTDP-3-amino-2,3,6-trideoxy-4-keto-D-glucose + S-Adenosyl-L-methionine <=> dTDP-3-amino-2,3,6-trideoxy-C-methyl-D-erythro-hexopyranos-4-ulose + S-Adenosyl-L-homocysteine (R06627). Catalysed by methylation protein EvaC: KGD83_01595.
- gamma-Carotene <=> Chlorobactene. gamma-Carotene + 2 Acceptor <=> Chlorobactene + 2 Reduced acceptor (R07541, EC 1.3.99.39). Catalysed by carotenoid phi-ring synthase / carotenoid chi-ring synthase: KGD83_07340.
- dTDP-glucose <=> dTDP-D-glucuronate. dTDP-glucose + 2 NAD+ + H2O <=> dTDP-D-glucuronate + 2 NADH + 2 H+ (R11471, EC 1.1.1.-). Catalysed by dTDP-alpha-D-glucose dehydrogenase: KGD83_01585.
- dTDP-D-glucuronate <=> dTDP-4-oxo-alpha-D-xylose. dTDP-D-glucuronate + NAD+ <=> dTDP-4-oxo-alpha-D-xylose + CO2 + NADH + H+ (R11472, EC 1.1.1.-). Catalysed by dTDP-alpha-D-glucuronic acid decarboxylase: KGD83_01590.
- dTDP-4-oxo-2-deoxy-alpha-D-pentos-2-ene <=> dTDP-4-oxo-2-deoxy-beta-L-xylose. dTDP-4-oxo-2-deoxy-alpha-D-pentos-2-ene + NADPH + H+ <=> dTDP-4-oxo-2-deoxy-beta-L-xylose + NADP+ (R11474, EC 1.1.1.-). Catalysed by NDP-hexose C3-ketoreductase / dTDP-4-oxo-2-deoxy-alpha-D-pentos-2-ene 2,3-reductase: KGD83_01570.
- Penicillin <=> 6-Aminopenicillanate. Penicillin + H2O <=> Carboxylate + 6-Aminopenicillanate (R02170, EC 3.5.1.11). Catalysed by penicillin G amidase: KGD83_04050.
- Penicillin <=> Penicilloic acid. Penicillin + H2O <=> Penicilloic acid (R06363, EC 3.5.2.6). Catalysed by beta-lactamase class A: bla (KGD83_13585), bla (KGD83_13590), KGD83_13600.
- Fe-coproporphyrin III <=> Coproporphyrin III. Fe-coproporphyrin III + 2 H+ <=> Coproporphyrin III + Fe2+ (R11329, EC 4.99.1.9). Catalysed by protoporphyrin/coproporphyrin ferrochelatase: KGD83_11155.
- Aminofructose 6-phosphate <=> Iminoerythrose 4-phosphate. Aminofructose 6-phosphate + D-Ribose 5-phosphate <=> Iminoerythrose 4-phosphate + Sedoheptulose 7-phosphate (R06590, EC 2.2.1.1). Catalysed by transketolase: KGD83_05215, KGD83_05220, KGD83_10730, KGD83_13075, KGD83_13080.
- AminoDHQ <=> 5-Amino-5-deoxy-3-dehydroshikimate. AminoDHQ <=> 5-Amino-5-deoxy-3-dehydroshikimate + H2O (R06593). Catalysed by 5-deoxy-5-amino-3-dehydroquinate dehydratase: KGD83_16445.
- 5-Amino-5-deoxy-3-dehydroshikimate <=> 3-Amino-5-hydroxybenzoate. 5-Amino-5-deoxy-3-dehydroshikimate <=> 3-Amino-5-hydroxybenzoate + H2O (R06595, EC 4.2.1.144). Catalysed by 3-amino-5-hydroxybenzoate synthase: KGD83_16365.
- Kanosamine <=> Kanosamine 6-phosphate. ATP + Kanosamine <=> ADP + Kanosamine 6-phosphate (R06588, EC 2.7.1.179). Catalysed by kanosamine 6-kinase: KGD83_16415.
- AMP <=> ADP. ATP + AMP <=> 2 ADP (R00127, EC 2.7.4.3). Catalysed by adenylate kinase: KGD83_26015.
- IMP <=> 1-(5'-Phosphoribosyl)-5-formamido-4-imidazolecarboxamide. IMP + H2O <=> 1-(5'-Phosphoribosyl)-5-formamido-4-imidazolecarboxamide (R01127, EC 3.5.4.10). Catalysed by phosphoribosylaminoimidazolecarboxamide formyltransferase / IMP cyclohydrolase: purH (KGD83_05410).
- IMP <=> Xanthosine 5'-phosphate. IMP + NAD+ + H2O <=> Xanthosine 5'-phosphate + NADH + H+ (R01130, EC 1.1.1.205). Catalysed by IMP dehydrogenase: guaB (KGD83_05120), KGD83_05125.
- Xanthosine 5'-phosphate <=> Xanthine. Xanthosine 5'-phosphate + Diphosphate <=> Xanthine + 5-Phospho-alpha-D-ribose 1-diphosphate (R02142, EC 2.4.2.8). Catalysed by hypoxanthine phosphoribosyltransferase: hpt (KGD83_26950).
- Xanthosine 5'-phosphate <=> Xanthosine. Xanthosine 5'-phosphate + H2O <=> Xanthosine + Orthophosphate (R02719, EC 3.1.3.5). Catalysed by 5'-nucleotidase: KGD83_11775; 5'-nucleotidase / UDP-sugar diphosphatase: KGD83_05985.
- Xanthosine <=> Xanthine. Xanthosine + Orthophosphate <=> Xanthine + alpha-D-Ribose 1-phosphate (R02297, EC 2.4.2.1). Catalysed by purine-nucleoside phosphorylase: KGD83_05470, KGD83_09385.
- Sulfate <=> Adenylyl sulfate. ATP + Sulfate <=> Diphosphate + Adenylyl sulfate (R00529, EC 2.7.7.4). Catalysed by sulfate adenylyltransferase subunit 1: cysN (KGD83_05340); sulfate adenylyltransferase subunit 2: cysD (KGD83_05335); sulfate adenylyltransferase: cysC (KGD83_25485).
- N-Acetylornithine <=> L-Ornithine. N-Acetylornithine + H2O <=> Acetate + L-Ornithine (R00669, EC 3.5.1.16). Catalysed by acetylornithine deacetylase: KGD83_12395.
- Ethanol <=> Acetaldehyde. Ethanol + NAD+ <=> Acetaldehyde + NADH + H+ (R00754, EC 1.1.1.1). Catalysed by S-(hydroxymethyl)glutathione dehydrogenase / alcohol dehydrogenase: KGD83_14320; alcohol dehydrogenase, propanol-preferring: KGD83_19320, KGD83_20035.
- 5-Phosphoribosylamine <=> 5-Phospho-alpha-D-ribose 1-diphosphate. 5-Phosphoribosylamine + Diphosphate + L-Glutamate <=> L-Glutamine + 5-Phospho-alpha-D-ribose 1-diphosphate + H2O (R01072, EC 2.4.2.14). Catalysed by amidophosphoribosyltransferase: KGD83_03095.
- L-Leucine <=> 4-Methyl-2-oxopentanoate. L-Leucine + 2-Oxoglutarate <=> 4-Methyl-2-oxopentanoate + L-Glutamate (R01090, EC 2.6.1.42). Catalysed by branched-chain amino acid aminotransferase: KGD83_09250, KGD83_15215, KGD83_24960.
- Butanoyl-CoA <=> Crotonoyl-CoA. Butanoyl-CoA + FAD <=> FADH2 + Crotonoyl-CoA (R01175, EC 1.3.3.6, 1.3.8.7). Catalysed by acyl-CoA oxidase: KGD83_09510; acyl-CoA dehydrogenase: KGD83_10995, KGD83_19950.
- alpha-D-Glucose <=> beta-D-Glucose (R01602, EC 5.1.3.3). Catalysed by aldose 1-epimerase: KGD83_21280.
- beta-D-Glucose <=> beta-D-Glucose 6-phosphate. ATP + beta-D-Glucose <=> ADP + beta-D-Glucose 6-phosphate (R01600, EC 2.7.1.2). Catalysed by glucokinase: KGD83_09970, KGD83_13790, KGD83_25935.
- beta-D-Glucose <=> beta-D-Glucose 6-phosphate. Polyphosphate + beta-D-Glucose <=> Polyphosphate + beta-D-Glucose 6-phosphate (R02187, EC 2.7.1.63). Catalysed by polyphosphate glucokinase: KGD83_18390.
- alpha-D-Glucose <=> alpha-D-Glucose 6-phosphate. ATP + alpha-D-Glucose <=> ADP + alpha-D-Glucose 6-phosphate (R01786, EC 2.7.1.2). Catalysed by glucokinase: KGD83_09970, KGD83_13790, KGD83_25935.
- alpha-D-Glucose <=> alpha-D-Glucose 6-phosphate. Polyphosphate + alpha-D-Glucose <=> Polyphosphate + alpha-D-Glucose 6-phosphate (R02189, EC 2.7.1.63). Catalysed by polyphosphate glucokinase: KGD83_18390.
- N-Acetylornithine <=> N-Acetyl-L-glutamate 5-semialdehyde. N-Acetylornithine + 2-Oxoglutarate <=> N-Acetyl-L-glutamate 5-semialdehyde + L-Glutamate (R02283, EC 2.6.1.11). Catalysed by acetylornithine/N-succinyldiaminopimelate aminotransferase: KGD83_10290.
- Prunasin <=> Mandelonitrile. Prunasin + H2O <=> Mandelonitrile + D-Glucose (R02558, EC 3.2.1.21). Catalysed by beta-glucosidase: KGD83_20445, KGD83_27390; beta-glucosidase: KGD83_09490, KGD83_12985, KGD83_21565.
- Prunasin <=> Amygdalin. Prunasin + D-Glucose <=> Amygdalin + H2O (R02985, EC 3.2.1.21). Catalysed by beta-glucosidase: KGD83_20445, KGD83_27390; beta-glucosidase: KGD83_09490, KGD83_12985, KGD83_21565.
- (S)-3-Hydroxybutanoyl-CoA <=> Crotonoyl-CoA. (S)-3-Hydroxybutanoyl-CoA <=> Crotonoyl-CoA + H2O (R03026, EC 4.2.1.17). Catalysed by enoyl-CoA hydratase: KGD83_24560.
- (S)-2-Methylbutanoyl-CoA <=> 2-Methylbut-2-enoyl-CoA. (S)-2-Methylbutanoyl-CoA + Acceptor <=> 2-Methylbut-2-enoyl-CoA + Reduced acceptor (R03172, EC 1.3.8.5, 1.3.8.7). Catalysed by acyl-CoA dehydrogenase: KGD83_10995, KGD83_19950; short-chain 2-methylacyl-CoA dehydrogenase: KGD83_09285.
- Links (S)-2-Methylbutanoyl-CoA and CoA. (S)-2-Methylbutanoyl-CoA + Enzyme N6-(dihydrolipoyl)lysine <=> CoA + [Dihydrolipoyllysine-residue (2-methylpropanoyl)transferase] S-(2-methylbutanoyl)dihydrolipoyllysine (R03174, EC 2.3.1.168). Catalysed by 2-oxoisovalerate dehydrogenase E2 component (dihydrolipoyl transacylase): KGD83_00675, KGD83_27940.
- 5-Phosphoribosylamine <=> 5'-Phosphoribosylglycinamide. ATP + 5-Phosphoribosylamine + Glycine <=> ADP + Orthophosphate + 5'-Phosphoribosylglycinamide (R04144, EC 6.3.4.13). Catalysed by phosphoribosylamine---glycine ligase: purD (KGD83_01975).
- 5'-Phosphoribosylglycinamide <=> 5'-Phosphoribosyl-N-formylglycinamide. 10-Formyltetrahydrofolate + 5'-Phosphoribosylglycinamide <=> Tetrahydrofolate + 5'-Phosphoribosyl-N-formylglycinamide (R04325, EC 2.1.2.2). Catalysed by phosphoribosylglycinamide formyltransferase 1: KGD83_05405.
- 5'-Phosphoribosyl-N-formylglycinamide <=> 2-(Formamido)-N1-(5'-phosphoribosyl)acetamidine. ATP + 5'-Phosphoribosyl-N-formylglycinamide + L-Glutamine + H2O <=> ADP + Orthophosphate + 2-(Formamido)-N1-(5'-phosphoribosyl)acetamidine + L-Glutamate (R04463, EC 6.3.5.3). Catalysed by phosphoribosylformylglycinamidine synthase subunit PurS: purS (KGD83_27965); phosphoribosylformylglycinamidine synthase subunit PurQ / glutaminase: purQ; phosphoribosylformylglycinamidine synthase subunit PurL: purL (KGD83_27985).
- 2-(Formamido)-N1-(5'-phosphoribosyl)acetamidine <=> Aminoimidazole ribotide. ATP + 2-(Formamido)-N1-(5'-phosphoribosyl)acetamidine <=> ADP + Orthophosphate + Aminoimidazole ribotide (R04208, EC 6.3.3.1). Catalysed by phosphoribosylformylglycinamidine cyclo-ligase: KGD83_03090.
- Aminoimidazole ribotide <=> 5-Carboxyamino-1-(5-phospho-D-ribosyl)imidazole. ATP + Aminoimidazole ribotide + HCO3- <=> ADP + Orthophosphate + 5-Carboxyamino-1-(5-phospho-D-ribosyl)imidazole (R07404, EC 6.3.4.18). Catalysed by 5-(carboxyamino)imidazole ribonucleotide synthase: KGD83_05800.
- 5-Carboxyamino-1-(5-phospho-D-ribosyl)imidazole <=> 1-(5-Phospho-D-ribosyl)-5-amino-4-imidazolecarboxylate (R07405, EC 5.4.99.18). Catalysed by 5-(carboxyamino)imidazole ribonucleotide mutase: purE (KGD83_05805).
- 1-(5-Phospho-D-ribosyl)-5-amino-4-imidazolecarboxylate <=> 1-(5'-Phosphoribosyl)-5-amino-4-(N-succinocarboxamide)-imidazole. ATP + 1-(5-Phospho-D-ribosyl)-5-amino-4-imidazolecarboxylate + L-Aspartate <=> ADP + Orthophosphate + 1-(5'-Phosphoribosyl)-5-amino-4-(N-succinocarboxamide)-imidazole (R04591, EC 6.3.2.6). Catalysed by phosphoribosylaminoimidazole-succinocarboxamide synthase: KGD83_01970, KGD83_21760.
- 1-(5'-Phosphoribosyl)-5-amino-4-(N-succinocarboxamide)-imidazole <=> 1-(5'-Phosphoribosyl)-5-amino-4-imidazolecarboxamide. 1-(5'-Phosphoribosyl)-5-amino-4-(N-succinocarboxamide)-imidazole <=> Fumarate + 1-(5'-Phosphoribosyl)-5-amino-4-imidazolecarboxamide (R04559, EC 4.3.2.2). Catalysed by adenylosuccinate lyase: KGD83_13360.
- 1-(5'-Phosphoribosyl)-5-amino-4-imidazolecarboxamide <=> 1-(5'-Phosphoribosyl)-5-formamido-4-imidazolecarboxamide. 10-Formyltetrahydrofolate + 1-(5'-Phosphoribosyl)-5-amino-4-imidazolecarboxamide <=> Tetrahydrofolate + 1-(5'-Phosphoribosyl)-5-formamido-4-imidazolecarboxamide (R04560, EC 2.1.2.3). Catalysed by phosphoribosylaminoimidazolecarboxamide formyltransferase / IMP cyclohydrolase: purH.
- (2S,3S)-3-Hydroxy-2-methylbutanoyl-CoA <=> 2-Methylbut-2-enoyl-CoA. (2S,3S)-3-Hydroxy-2-methylbutanoyl-CoA <=> 2-Methylbut-2-enoyl-CoA + H2O (R04204, EC 4.2.1.17). Catalysed by enoyl-CoA hydratase: KGD83_24560.
- 2-Octaprenyl-6-methoxy-1,4-benzoquinone <=> 2-Octaprenyl-3-methyl-6-methoxy-1,4-benzoquinone. 2-Octaprenyl-6-methoxy-1,4-benzoquinone + S-Adenosyl-L-methionine <=> 2-Octaprenyl-3-methyl-6-methoxy-1,4-benzoquinone + S-Adenosyl-L-homocysteine (R04990). Catalysed by demethylmenaquinone methyltransferase / 2-methoxy-6-polyprenyl-1,4-benzoquinol methylase: KGD83_26535.
- dTDP-6-deoxy-beta-L-talose <=> dTDP-L-rhamnose (R10279, EC 5.1.3.25). Catalysed by dTDP-L-rhamnose 4-epimerase: KGD83_17305.
- Very-long-chain acyl-CoA <=> Very-long-chain alpha-carboxyacyl-CoA. ATP + Very-long-chain acyl-CoA + HCO3- <=> ADP + Orthophosphate + Very-long-chain alpha-carboxyacyl-CoA (R13256, EC 6.4.1.-). Catalysed by acetyl-CoA/propionyl-CoA/long-chain acyl-CoA carboxylase, biotin carboxylase, biotin carboxyl carrier protein: KGD83_05515; propionyl-CoA/long-chain acyl-CoA carboxylase carboxyl transferase subunit: KGD83_05525; acyl-CoA carboxylase epsilon subunit: KGD83_05520.
- Bilirubin <=> Biliverdin. Bilirubin + Oxidised coenzyme F420-(gamma-Glu)n <=> Biliverdin + Reduced coenzyme F420-(gamma-Glu)n (R12481, EC 1.3.98.-). Catalysed by F420H(2)-dependent biliverdin reductase: KGD83_17110.
- Links Very-long-chain acyl-[acyl-carrier protein] and Very-long-chain trans-2-enoyl-[acyl-carrier protein]. Very-long-chain acyl-[acyl-carrier protein] + NAD+ <=> Very-long-chain trans-2-enoyl-[acyl-carrier protein] + NADH + H+ (R13265, EC 1.3.1.118). Catalysed by meromycolic acid enoyl-[acyl-carrier protein] reductase: fabI.
- UDP-glucose <=> D-Glucose 1-phosphate. UTP + D-Glucose 1-phosphate <=> Diphosphate + UDP-glucose (R00289, EC 2.7.7.9). Catalysed by UTP--glucose-1-phosphate uridylyltransferase: galU (KGD83_04820).
- D-Fructose <=> D-Fructose 6-phosphate. ATP + D-Fructose <=> ADP + D-Fructose 6-phosphate (R00760, EC 2.7.1.4). Catalysed by fructokinase: KGD83_02140.
- Sucrose <=> D-Fructose. Sucrose + H2O <=> D-Fructose + D-Glucose (R00801, EC 3.2.1.20). Catalysed by alpha-glucosidase: KGD83_08300, KGD83_14095, KGD83_22250.
- UDP-glucose <=> alpha,alpha'-Trehalose 6-phosphate. UDP-glucose + alpha-D-Glucose 6-phosphate <=> UDP + alpha,alpha'-Trehalose 6-phosphate (R02737, EC 2.4.1.15). Catalysed by trehalose 6-phosphate synthase: KGD83_04230.
- alpha,alpha'-Trehalose 6-phosphate <=> alpha,alpha-Trehalose. alpha,alpha'-Trehalose 6-phosphate + H2O <=> alpha,alpha-Trehalose + Orthophosphate (R02778, EC 3.1.3.12). Catalysed by trehalose 6-phosphate phosphatase: otsB (KGD83_04205).
- UDP-glucose <=> UDP-3-ketoglucose. UDP-glucose + NAD+ <=> UDP-3-ketoglucose + NADH + H+ (R06594, EC 1.1.1.-). Catalysed by oxidoreductase: KGD83_16395.
- UDP-3-ketoglucose <=> UDP-kanosamine. UDP-3-ketoglucose + L-Glutamate <=> UDP-kanosamine + 2-Oxoglutarate (R06586, EC 2.6.1.-). Catalysed by 3-amino-5-hydroxybenzoate synthase: KGD83_16365.
- UDP-kanosamine <=> Kanosamine (R06587). Catalysed by AHBA synthesis associated protein: KGD83_16410.
- (S)-3-Methyl-2-oxopentanoic acid + Enzyme N6-(lipoyl)lysine <=> [Dihydrolipoyllysine-residue (2-methylpropanoyl)transferase] S-(2-methylbutanoyl)dihydrolipoyllysine + CO2 (R04225, EC 1.2.4.4). Catalysed by 2-oxoisovalerate dehydrogenase E1 component subunit alpha: pdhA (KGD83_00685), KGD83_09400, pdhA (KGD83_27950); 2-oxoisovalerate dehydrogenase E1 component subunit beta: KGD83_00680, KGD83_09405, KGD83_27945.
- Prephytoene diphosphate <=> all-trans-Phytoene + Diphosphate (R07270, EC 2.5.1.32). Catalysed by 15-cis-phytoene synthase: KGD83_07330.
- Enzyme N6-(dihydrolipoyl)lysine + NAD+ <=> Enzyme N6-(lipoyl)lysine + NADH + H+ (R07618, EC 1.8.1.4). Catalysed by dihydrolipoyl dehydrogenase: lpdA.
- Long-chain acyl-[acyl-carrier protein] + NAD+ <=> Long-chain trans-2-enoyl-[acyl-carrier protein] + NADH + H+ (R13261, EC 1.3.1.118). Catalysed by meromycolic acid enoyl-[acyl-carrier protein] reductase: fabI.

## Other genes on the map
- ppdK (KGD83_22000): pyruvate, phosphate dikinase [K01006; EC 2.7.9.1]
- plsX (KGD83_04470): phosphate acyltransferase PlsX [K03621; EC 2.3.1.274]

## Modules complete in this genome
- Valine/isoleucine biosynthesis, pyruvate => valine / 2-oxobutanoate => isoleucine (M00019)
- Tryptophan biosynthesis, chorismate => tryptophan (M00023)
- Riboflavin biosynthesis, plants and bacteria, GTP => riboflavin/FMN/FAD (M00125)
- C10-C20 isoprenoid biosynthesis, bacteria (M00364)
- C10-C20 isoprenoid biosynthesis, archaea (M00365)
- Histidine biosynthesis, PRPP => histidine (M00026)
- Glyoxylate cycle (M00012)
- Pantothenate biosynthesis, valine/L-aspartate => pantothenate (M00119)
- Threonine biosynthesis, aspartate => homoserine => threonine (M00018)
- Heme biosynthesis, plants and bacteria, glutamate => heme (M00121)
- Lycopene biosynthesis, geranylgeranyl-PP => lycopene (M00097)
- Leucine biosynthesis, 2-oxoisovalerate => 2-oxoisocaproate (M00432)
- Siroheme biosynthesis, glutamyl-tRNA => siroheme (M00846)
- Ornithine-ammonia cycle (M00978)

## Related pathways
- Glycolysis / Gluconeogenesis; Citrate cycle (TCA cycle); Pentose phosphate pathway; Ascorbate and aldarate metabolism; Ubiquinone and other terpenoid-quinone biosynthesis; Arginine biosynthesis; Purine metabolism; Alanine, aspartate and glutamate metabolism; Glycine, serine and threonine metabolism; Monobactam biosynthesis; Cysteine and methionine metabolism; Valine, leucine and isoleucine degradation; Valine, leucine and isoleucine biosynthesis; Lysine biosynthesis; Penicillin and cephalosporin biosynthesis; Carbapenem biosynthesis; Prodigiosin biosynthesis; Histidine metabolism; Tryptophan metabolism; Phenylalanine, tyrosine and tryptophan biosynthesis; Novobiocin biosynthesis; Phenazine biosynthesis; Cyanoamino acid metabolism; Starch and sucrose metabolism; Streptomycin biosynthesis; Polyketide sugar unit biosynthesis; Acarbose and validamycin biosynthesis; Glycerophospholipid metabolism; alpha-Linolenic acid metabolism; Glyoxylate and dicarboxylate metabolism; Butanoate metabolism; Riboflavin metabolism; Pantothenate and CoA biosynthesis; Porphyrin metabolism; Terpenoid backbone biosynthesis; Carotenoid biosynthesis; Biosynthesis of various antibiotics; Biosynthesis of various plant secondary metabolites; Biosynthesis of ansamycins; Type I polyketide structures; Biosynthesis of siderophore group nonribosomal peptides; Biosynthesis of vancomycin group antibiotics; Biosynthesis of type II polyketide backbone; Biosynthesis of enediyne antibiotics
